Pathway: Methane metabolism - Dolichospermum sp. UKL201
KEGG pathway doz00680
Organism: Dolichospermum sp. UKL201 (Prokaryotes > Bacteria > Cyanobacteriota > Dolichospermum)
Derived from the reference map by orthology, which does not show that the pathway is active here.
Only part of this genome's gene assignments is listed here.
Class: Metabolism > Energy metabolism

Methane is metabolized principally by methanotrophs and methanogens in the global carbon cycle. Methanotrophs consume methane as the only source of carbon, while methanogens produce methane as a metabolic byproduct. Methylotrophs, which are microorganisms that can obtain energy for growth by oxidizing one-carbon compounds, such as methanol and methane, are situated between methanotrophs and methanogens. Methanogens can obtain energy for growth by converting a limited number of substrates to methane under anaerobic conditions. Three types of methanogenic pathways are known: CO2 to methane, methanol to methane, and acetate to methane. Methanogens use 2-mercaptoethanesulfonate (CoM; coenzyme M) as the terminal methyl carrier in methanogenesis and have four enzymes for CoM biosynthesis. Coenzyme B-Coenzyme M heterodisulfide reductase (Hdr), requiring for the final reaction steps of methanogenic pathway, is divided into two types: cytoplasmic HdrABC in most methanogens and membrane-bound HdrED in Methanosarcina species. In methanotrophs and methyltrophs methane is oxidized to form formaldehyde, which is at the diverging point for further oxidation to CO2 for energy source and assimilation for biosynthesis. There are three pathways that convert formaldehyde to C2 or C3 compounds: serine pathway, ribulose monophosphate pathway, and xylulose monophosphate pathway. The first two pathways are found in prokaryotes and the third is found in yeast. As a special case of methylotrophs, various amines can be used as carbon sources in trimethylamine metabolism.

Formaldehyde assimilation, xylulose monophosphate pathway (module M00344, partly present):
1. Formaldehyde => Glycerone. Reaction R01440.
2. Glycerone => Glycerone phosphate. Reaction R01011.
3. Glycerone phosphate <=> D-Fructose 1,6-bisphosphate. D-Fructose 1,6-bisphosphate <=> Glycerone phosphate + D-Glyceraldehyde 3-phosphate (R01068, EC 4.1.2.13). Catalysed by fructose-bisphosphate aldolase, class II: fba (HEP80_13255).
4. D-Fructose 1,6-bisphosphate => D-Fructose 6-phosphate. D-Fructose 1,6-bisphosphate + H2O <=> D-Fructose 6-phosphate + Orthophosphate (R00762, EC 3.1.3.11). Catalysed by fructose-1,6-bisphosphatase I: fbp (HEP80_21360); fructose-1,6-bisphosphatase II / sedoheptulose-1,7-bisphosphatase: glpX (HEP80_06385).

Further reactions:
* 2-Phospho-D-glycerate <=> Phosphoenolpyruvate. 2-Phospho-D-glycerate <=> Phosphoenolpyruvate + H2O (R00658, EC 4.2.1.11). Catalysed by enolase 1/2/3: eno (HEP80_16100).
* Phosphoenolpyruvate => Oxaloacetate. Orthophosphate + Oxaloacetate <=> H2O + Phosphoenolpyruvate + CO2 (R00345, EC 4.1.1.31). Catalysed by phosphoenolpyruvate carboxylase: ppc (HEP80_10165).
* Acetate <=> Acetyl-CoA. ATP + Acetate + CoA <=> AMP + Diphosphate + Acetyl-CoA (R00235, EC 6.2.1.1). Catalysed by acetyl-CoA synthetase: acs (HEP80_17410).
* 5-Amino-6-(1-D-ribitylamino)uracil => 5-Amino-5-(4-hydroxybenzyl)-6-(D-ribitylimino)-5,6-dihydrouracil. 5-Amino-6-(1-D-ribitylamino)uracil + L-Tyrosine + S-Adenosyl-L-methionine <=> 5-Amino-5-(4-hydroxybenzyl)-6-(D-ribitylimino)-5,6-dihydrouracil + Iminoglycine + L-Methionine + 5'-Deoxyadenosine (R12161, EC 2.5.1.147). Catalysed by 5-amino-6-(D-ribitylamino)uracil---L-tyrosine 4-hydroxyphenyl transferase: cofH (HEP80_11255).
* 3-Phospho-D-glycerate => 3-Phosphonooxypyruvate. 3-Phospho-D-glycerate + NAD+ <=> 3-Phosphonooxypyruvate + NADH + H+ (R01513, EC 1.1.1.95). Catalysed by D-3-phosphoglycerate dehydrogenase / 2-oxoglutarate reductase: HEP80_08485.
